modelSCE_PHO (edkerk/pcSecYeastSpecies): Reactions with no subsystem (part 121 of 121)
Organism: Saccharomyces cerevisiae S288C
21266 reactions and 874 genes.

21229. r_YOR369C_peptide_translation
   578 H2O + 289 ATP + 289 GTP + 14 Ala-tRNA(Ala) + 6 Arg-tRNA(Arg) + 5 Asn-tRNA(Asn) + 7 Asp-tRNA(Asp) + 5 Gln-tRNA(Gln) + 18 Glu-tRNA(Glu) + 10 Gly-tRNA(Gly) + 2 His-tRNA(His) + 6 Ile-tRNA(Ile) + 15 Leu-tRNA(Leu) + 9 Lys-tRNA(Lys) + 4 Met-tRNA(Met) + Phe-tRNA(Phe) + 2 Pro-tRNA(Pro) + 7 Ser-tRNA(Ser) + 8 Thr-tRNA(Thr) + 2 Trp-tRNA(Trp) + 23 Val-tRNA(Val) => 578 H+ + 578 phosphate + 289 ADP + 289 GDP + 14 tRNA(Ala) + 6 tRNA(Arg) + 5 tRNA(Asn) + 7 tRNA(Asp) + 5 tRNA(Gln) + 18 tRNA(Glu) + 10 tRNA(Gly) + 2 tRNA(His) + 6 tRNA(Ile) + 15 tRNA(Leu) + 9 tRNA(Lys) + 4 tRNA(Met) + tRNA(Phe) + 2 tRNA(Pro) + 7 tRNA(Ser) + 8 tRNA(Thr) + 2 tRNA(Trp) + 23 tRNA(Val) + YOR369C_peptide  (cytoplasm)

21230. r_YPL012W_peptide_translation
   4918 H2O + 2459 ATP + 2459 GTP + 87 Ala-tRNA(Ala) + 55 Arg-tRNA(Arg) + 67 Asn-tRNA(Asn) + 70 Asp-tRNA(Asp) + 15 Cys-tRNA(Cys) + 43 Gln-tRNA(Gln) + 84 Glu-tRNA(Glu) + 47 Gly-tRNA(Gly) + 19 His-tRNA(His) + 88 Ile-tRNA(Ile) + 134 Leu-tRNA(Leu) + 95 Lys-tRNA(Lys) + 25 Met-tRNA(Met) + 52 Phe-tRNA(Phe) + 46 Pro-tRNA(Pro) + 117 Ser-tRNA(Ser) + 69 Thr-tRNA(Thr) + 7 Trp-tRNA(Trp) + 31 Tyr-tRNA(Tyr) + 78 Val-tRNA(Val) => 4918 H+ + 4918 phosphate + 2459 ADP + 2459 GDP + 87 tRNA(Ala) + 55 tRNA(Arg) + 67 tRNA(Asn) + 70 tRNA(Asp) + 15 tRNA(Cys) + 43 tRNA(Gln) + 84 tRNA(Glu) + 47 tRNA(Gly) + 19 tRNA(His) + 88 tRNA(Ile) + 134 tRNA(Leu) + 95 tRNA(Lys) + 25 tRNA(Met) + 52 tRNA(Phe) + 46 tRNA(Pro) + 117 tRNA(Ser) + 69 tRNA(Thr) + 7 tRNA(Trp) + 31 tRNA(Tyr) + 78 tRNA(Val) + YPL012W_peptide  (cytoplasm)

21231. r_YPL043W_peptide_translation
   2746 H2O + 1373 ATP + 1373 GTP + 50 Ala-tRNA(Ala) + 50 Arg-tRNA(Arg) + 39 Asn-tRNA(Asn) + 57 Asp-tRNA(Asp) + 6 Cys-tRNA(Cys) + 16 Gln-tRNA(Gln) + 65 Glu-tRNA(Glu) + 38 Gly-tRNA(Gly) + 9 His-tRNA(His) + 28 Ile-tRNA(Ile) + 41 Leu-tRNA(Leu) + 88 Lys-tRNA(Lys) + 17 Met-tRNA(Met) + 24 Phe-tRNA(Phe) + 24 Pro-tRNA(Pro) + 38 Ser-tRNA(Ser) + 33 Thr-tRNA(Thr) + 3 Trp-tRNA(Trp) + 12 Tyr-tRNA(Tyr) + 48 Val-tRNA(Val) => 2746 H+ + 2746 phosphate + 1373 ADP + 1373 GDP + 50 tRNA(Ala) + 50 tRNA(Arg) + 39 tRNA(Asn) + 57 tRNA(Asp) + 6 tRNA(Cys) + 16 tRNA(Gln) + 65 tRNA(Glu) + 38 tRNA(Gly) + 9 tRNA(His) + 28 tRNA(Ile) + 41 tRNA(Leu) + 88 tRNA(Lys) + 17 tRNA(Met) + 24 tRNA(Phe) + 24 tRNA(Pro) + 38 tRNA(Ser) + 33 tRNA(Thr) + 3 tRNA(Trp) + 12 tRNA(Tyr) + 48 tRNA(Val) + YPL043W_peptide  (cytoplasm)

21232. r_YPL079W_peptide_translation
   646 H2O + 323 ATP + 323 GTP + 11 Ala-tRNA(Ala) + 14 Arg-tRNA(Arg) + 7 Asn-tRNA(Asn) + 3 Asp-tRNA(Asp) + Cys-tRNA(Cys) + 9 Gln-tRNA(Gln) + 8 Glu-tRNA(Glu) + 12 Gly-tRNA(Gly) + 6 His-tRNA(His) + 9 Ile-tRNA(Ile) + 7 Leu-tRNA(Leu) + 17 Lys-tRNA(Lys) + 6 Met-tRNA(Met) + 5 Phe-tRNA(Phe) + 6 Pro-tRNA(Pro) + 9 Ser-tRNA(Ser) + 7 Thr-tRNA(Thr) + 8 Tyr-tRNA(Tyr) + 16 Val-tRNA(Val) => 646 H+ + 646 phosphate + 323 ADP + 323 GDP + 11 tRNA(Ala) + 14 tRNA(Arg) + 7 tRNA(Asn) + 3 tRNA(Asp) + tRNA(Cys) + 9 tRNA(Gln) + 8 tRNA(Glu) + 12 tRNA(Gly) + 6 tRNA(His) + 9 tRNA(Ile) + 7 tRNA(Leu) + 17 tRNA(Lys) + 6 tRNA(Met) + 5 tRNA(Phe) + 6 tRNA(Pro) + 9 tRNA(Ser) + 7 tRNA(Thr) + 8 tRNA(Tyr) + 16 tRNA(Val) + YPL079W_peptide  (cytoplasm)

21233. r_YPL081W_peptide_translation
   794 H2O + 397 ATP + 397 GTP + 21 Ala-tRNA(Ala) + 23 Arg-tRNA(Arg) + 4 Asn-tRNA(Asn) + 12 Asp-tRNA(Asp) + 5 Gln-tRNA(Gln) + 16 Glu-tRNA(Glu) + 10 Gly-tRNA(Gly) + 4 His-tRNA(His) + 9 Ile-tRNA(Ile) + 20 Leu-tRNA(Leu) + 18 Lys-tRNA(Lys) + 3 Met-tRNA(Met) + 7 Phe-tRNA(Phe) + 9 Pro-tRNA(Pro) + 12 Ser-tRNA(Ser) + 7 Thr-tRNA(Thr) + 6 Tyr-tRNA(Tyr) + 12 Val-tRNA(Val) => 794 H+ + 794 phosphate + 397 ADP + 397 GDP + 21 tRNA(Ala) + 23 tRNA(Arg) + 4 tRNA(Asn) + 12 tRNA(Asp) + 5 tRNA(Gln) + 16 tRNA(Glu) + 10 tRNA(Gly) + 4 tRNA(His) + 9 tRNA(Ile) + 20 tRNA(Leu) + 18 tRNA(Lys) + 3 tRNA(Met) + 7 tRNA(Phe) + 9 tRNA(Pro) + 12 tRNA(Ser) + 7 tRNA(Thr) + 6 tRNA(Tyr) + 12 tRNA(Val) + YPL081W_peptide  (cytoplasm)

21234. r_YPL090C_peptide_translation
   950 H2O + 475 ATP + 475 GTP + 18 Ala-tRNA(Ala) + 28 Arg-tRNA(Arg) + 7 Asn-tRNA(Asn) + 12 Asp-tRNA(Asp) + Cys-tRNA(Cys) + 12 Gln-tRNA(Gln) + 17 Glu-tRNA(Glu) + 17 Gly-tRNA(Gly) + 2 His-tRNA(His) + 12 Ile-tRNA(Ile) + 20 Leu-tRNA(Leu) + 28 Lys-tRNA(Lys) + 3 Met-tRNA(Met) + 9 Phe-tRNA(Phe) + 9 Pro-tRNA(Pro) + 9 Ser-tRNA(Ser) + 10 Thr-tRNA(Thr) + 5 Tyr-tRNA(Tyr) + 18 Val-tRNA(Val) => 950 H+ + 950 phosphate + 475 ADP + 475 GDP + 18 tRNA(Ala) + 28 tRNA(Arg) + 7 tRNA(Asn) + 12 tRNA(Asp) + tRNA(Cys) + 12 tRNA(Gln) + 17 tRNA(Glu) + 17 tRNA(Gly) + 2 tRNA(His) + 12 tRNA(Ile) + 20 tRNA(Leu) + 28 tRNA(Lys) + 3 tRNA(Met) + 9 tRNA(Phe) + 9 tRNA(Pro) + 9 tRNA(Ser) + 10 tRNA(Thr) + 5 tRNA(Tyr) + 18 tRNA(Val) + YPL090C_peptide  (cytoplasm)

21235. r_YPL093W_peptide_translation
   2594 H2O + 1297 ATP + 1297 GTP + 44 Ala-tRNA(Ala) + 50 Arg-tRNA(Arg) + 34 Asn-tRNA(Asn) + 47 Asp-tRNA(Asp) + 7 Cys-tRNA(Cys) + 25 Gln-tRNA(Gln) + 51 Glu-tRNA(Glu) + 30 Gly-tRNA(Gly) + 13 His-tRNA(His) + 38 Ile-tRNA(Ile) + 57 Leu-tRNA(Leu) + 58 Lys-tRNA(Lys) + 20 Met-tRNA(Met) + 25 Phe-tRNA(Phe) + 24 Pro-tRNA(Pro) + 37 Ser-tRNA(Ser) + 26 Thr-tRNA(Thr) + 3 Trp-tRNA(Trp) + 19 Tyr-tRNA(Tyr) + 40 Val-tRNA(Val) => 2594 H+ + 2594 phosphate + 1297 ADP + 1297 GDP + 44 tRNA(Ala) + 50 tRNA(Arg) + 34 tRNA(Asn) + 47 tRNA(Asp) + 7 tRNA(Cys) + 25 tRNA(Gln) + 51 tRNA(Glu) + 30 tRNA(Gly) + 13 tRNA(His) + 38 tRNA(Ile) + 57 tRNA(Leu) + 58 tRNA(Lys) + 20 tRNA(Met) + 25 tRNA(Phe) + 24 tRNA(Pro) + 37 tRNA(Ser) + 26 tRNA(Thr) + 3 tRNA(Trp) + 19 tRNA(Tyr) + 40 tRNA(Val) + YPL093W_peptide  (cytoplasm)

21236. r_YPL126W_peptide_translation
   3590 H2O + 1795 ATP + 1795 GTP + 27 Ala-tRNA(Ala) + 21 Arg-tRNA(Arg) + 85 Asn-tRNA(Asn) + 58 Asp-tRNA(Asp) + 6 Cys-tRNA(Cys) + 45 Gln-tRNA(Gln) + 38 Glu-tRNA(Glu) + 43 Gly-tRNA(Gly) + 24 His-tRNA(His) + 70 Ile-tRNA(Ile) + 95 Leu-tRNA(Leu) + 60 Lys-tRNA(Lys) + 15 Met-tRNA(Met) + 45 Phe-tRNA(Phe) + 23 Pro-tRNA(Pro) + 94 Ser-tRNA(Ser) + 59 Thr-tRNA(Thr) + 12 Trp-tRNA(Trp) + 24 Tyr-tRNA(Tyr) + 53 Val-tRNA(Val) => 3590 H+ + 3590 phosphate + 1795 ADP + 1795 GDP + 27 tRNA(Ala) + 21 tRNA(Arg) + 85 tRNA(Asn) + 58 tRNA(Asp) + 6 tRNA(Cys) + 45 tRNA(Gln) + 38 tRNA(Glu) + 43 tRNA(Gly) + 24 tRNA(His) + 70 tRNA(Ile) + 95 tRNA(Leu) + 60 tRNA(Lys) + 15 tRNA(Met) + 45 tRNA(Phe) + 23 tRNA(Pro) + 94 tRNA(Ser) + 59 tRNA(Thr) + 12 tRNA(Trp) + 24 tRNA(Tyr) + 53 tRNA(Val) + YPL126W_peptide  (cytoplasm)

21237. r_YPL131W_peptide_translation
   1194 H2O + 597 ATP + 597 GTP + 32 Ala-tRNA(Ala) + 22 Arg-tRNA(Arg) + 4 Asn-tRNA(Asn) + 19 Asp-tRNA(Asp) + Cys-tRNA(Cys) + 12 Gln-tRNA(Gln) + 27 Glu-tRNA(Glu) + 20 Gly-tRNA(Gly) + 6 His-tRNA(His) + 14 Ile-tRNA(Ile) + 23 Leu-tRNA(Leu) + 22 Lys-tRNA(Lys) + 3 Met-tRNA(Met) + 14 Phe-tRNA(Phe) + 10 Pro-tRNA(Pro) + 16 Ser-tRNA(Ser) + 21 Thr-tRNA(Thr) + 2 Trp-tRNA(Trp) + 17 Tyr-tRNA(Tyr) + 13 Val-tRNA(Val) => 1194 H+ + 1194 phosphate + 597 ADP + 597 GDP + 32 tRNA(Ala) + 22 tRNA(Arg) + 4 tRNA(Asn) + 19 tRNA(Asp) + tRNA(Cys) + 12 tRNA(Gln) + 27 tRNA(Glu) + 20 tRNA(Gly) + 6 tRNA(His) + 14 tRNA(Ile) + 23 tRNA(Leu) + 22 tRNA(Lys) + 3 tRNA(Met) + 14 tRNA(Phe) + 10 tRNA(Pro) + 16 tRNA(Ser) + 21 tRNA(Thr) + 2 tRNA(Trp) + 17 tRNA(Tyr) + 13 tRNA(Val) + YPL131W_peptide  (cytoplasm)

21238. r_YPL143W_peptide_translation
   434 H2O + 217 ATP + 217 GTP + 8 Ala-tRNA(Ala) + 11 Arg-tRNA(Arg) + 7 Asn-tRNA(Asn) + Asp-tRNA(Asp) + 3 Gln-tRNA(Gln) + 3 Glu-tRNA(Glu) + 8 Gly-tRNA(Gly) + 3 His-tRNA(His) + 6 Ile-tRNA(Ile) + 6 Leu-tRNA(Leu) + 9 Lys-tRNA(Lys) + 3 Met-tRNA(Met) + 4 Phe-tRNA(Phe) + 4 Pro-tRNA(Pro) + 9 Ser-tRNA(Ser) + 5 Thr-tRNA(Thr) + Trp-tRNA(Trp) + 6 Tyr-tRNA(Tyr) + 11 Val-tRNA(Val) => 434 H+ + 434 phosphate + 217 ADP + 217 GDP + 8 tRNA(Ala) + 11 tRNA(Arg) + 7 tRNA(Asn) + tRNA(Asp) + 3 tRNA(Gln) + 3 tRNA(Glu) + 8 tRNA(Gly) + 3 tRNA(His) + 6 tRNA(Ile) + 6 tRNA(Leu) + 9 tRNA(Lys) + 3 tRNA(Met) + 4 tRNA(Phe) + 4 tRNA(Pro) + 9 tRNA(Ser) + 5 tRNA(Thr) + tRNA(Trp) + 6 tRNA(Tyr) + 11 tRNA(Val) + YPL143W_peptide  (cytoplasm)

21239. r_YPL146C_peptide_translation
   1826 H2O + 913 ATP + 913 GTP + 18 Ala-tRNA(Ala) + 20 Arg-tRNA(Arg) + 27 Asn-tRNA(Asn) + 24 Asp-tRNA(Asp) + Cys-tRNA(Cys) + 15 Gln-tRNA(Gln) + 58 Glu-tRNA(Glu) + 17 Gly-tRNA(Gly) + 12 His-tRNA(His) + 27 Ile-tRNA(Ile) + 37 Leu-tRNA(Leu) + 80 Lys-tRNA(Lys) + 5 Met-tRNA(Met) + 4 Phe-tRNA(Phe) + 12 Pro-tRNA(Pro) + 40 Ser-tRNA(Ser) + 22 Thr-tRNA(Thr) + 5 Trp-tRNA(Trp) + 9 Tyr-tRNA(Tyr) + 23 Val-tRNA(Val) => 1826 H+ + 1826 phosphate + 913 ADP + 913 GDP + 18 tRNA(Ala) + 20 tRNA(Arg) + 27 tRNA(Asn) + 24 tRNA(Asp) + tRNA(Cys) + 15 tRNA(Gln) + 58 tRNA(Glu) + 17 tRNA(Gly) + 12 tRNA(His) + 27 tRNA(Ile) + 37 tRNA(Leu) + 80 tRNA(Lys) + 5 tRNA(Met) + 4 tRNA(Phe) + 12 tRNA(Pro) + 40 tRNA(Ser) + 22 tRNA(Thr) + 5 tRNA(Trp) + 9 tRNA(Tyr) + 23 tRNA(Val) + YPL146C_peptide  (cytoplasm)

21240. r_YPL169C_peptide_translation
   2402 H2O + 1201 ATP + 1201 GTP + 35 Ala-tRNA(Ala) + 22 Arg-tRNA(Arg) + 53 Asn-tRNA(Asn) + 21 Asp-tRNA(Asp) + Cys-tRNA(Cys) + 42 Gln-tRNA(Gln) + 28 Glu-tRNA(Glu) + 26 Gly-tRNA(Gly) + 8 His-tRNA(His) + 34 Ile-tRNA(Ile) + 58 Leu-tRNA(Leu) + 36 Lys-tRNA(Lys) + 22 Met-tRNA(Met) + 28 Phe-tRNA(Phe) + 33 Pro-tRNA(Pro) + 59 Ser-tRNA(Ser) + 35 Thr-tRNA(Thr) + 7 Trp-tRNA(Trp) + 16 Tyr-tRNA(Tyr) + 36 Val-tRNA(Val) => 2402 H+ + 2402 phosphate + 1201 ADP + 1201 GDP + 35 tRNA(Ala) + 22 tRNA(Arg) + 53 tRNA(Asn) + 21 tRNA(Asp) + tRNA(Cys) + 42 tRNA(Gln) + 28 tRNA(Glu) + 26 tRNA(Gly) + 8 tRNA(His) + 34 tRNA(Ile) + 58 tRNA(Leu) + 36 tRNA(Lys) + 22 tRNA(Met) + 28 tRNA(Phe) + 33 tRNA(Pro) + 59 tRNA(Ser) + 35 tRNA(Thr) + 7 tRNA(Trp) + 16 tRNA(Tyr) + 36 tRNA(Val) + YPL169C_peptide  (cytoplasm)

21241. r_YPL198W_peptide_translation
   982 H2O + 491 ATP + 491 GTP + 23 Ala-tRNA(Ala) + 15 Arg-tRNA(Arg) + 14 Asn-tRNA(Asn) + 4 Asp-tRNA(Asp) + 12 Gln-tRNA(Gln) + 16 Glu-tRNA(Glu) + 15 Gly-tRNA(Gly) + 4 His-tRNA(His) + 22 Ile-tRNA(Ile) + 20 Leu-tRNA(Leu) + 29 Lys-tRNA(Lys) + 3 Met-tRNA(Met) + 10 Phe-tRNA(Phe) + 11 Pro-tRNA(Pro) + 11 Ser-tRNA(Ser) + 11 Thr-tRNA(Thr) + 2 Trp-tRNA(Trp) + 10 Tyr-tRNA(Tyr) + 13 Val-tRNA(Val) => 982 H+ + 982 phosphate + 491 ADP + 491 GDP + 23 tRNA(Ala) + 15 tRNA(Arg) + 14 tRNA(Asn) + 4 tRNA(Asp) + 12 tRNA(Gln) + 16 tRNA(Glu) + 15 tRNA(Gly) + 4 tRNA(His) + 22 tRNA(Ile) + 20 tRNA(Leu) + 29 tRNA(Lys) + 3 tRNA(Met) + 10 tRNA(Phe) + 11 tRNA(Pro) + 11 tRNA(Ser) + 11 tRNA(Thr) + 2 tRNA(Trp) + 10 tRNA(Tyr) + 13 tRNA(Val) + YPL198W_peptide  (cytoplasm)

21242. r_YPL211W_peptide_translation
   730 H2O + 365 ATP + 365 GTP + 12 Ala-tRNA(Ala) + 9 Arg-tRNA(Arg) + 7 Asn-tRNA(Asn) + 9 Asp-tRNA(Asp) + Cys-tRNA(Cys) + 4 Gln-tRNA(Gln) + 10 Glu-tRNA(Glu) + 13 Gly-tRNA(Gly) + 7 His-tRNA(His) + 10 Ile-tRNA(Ile) + 17 Leu-tRNA(Leu) + 15 Lys-tRNA(Lys) + 7 Met-tRNA(Met) + 10 Phe-tRNA(Phe) + 8 Pro-tRNA(Pro) + 9 Ser-tRNA(Ser) + 11 Thr-tRNA(Thr) + Trp-tRNA(Trp) + 6 Tyr-tRNA(Tyr) + 16 Val-tRNA(Val) => 730 H+ + 730 phosphate + 365 ADP + 365 GDP + 12 tRNA(Ala) + 9 tRNA(Arg) + 7 tRNA(Asn) + 9 tRNA(Asp) + tRNA(Cys) + 4 tRNA(Gln) + 10 tRNA(Glu) + 13 tRNA(Gly) + 7 tRNA(His) + 10 tRNA(Ile) + 17 tRNA(Leu) + 15 tRNA(Lys) + 7 tRNA(Met) + 10 tRNA(Phe) + 8 tRNA(Pro) + 9 tRNA(Ser) + 11 tRNA(Thr) + tRNA(Trp) + 6 tRNA(Tyr) + 16 tRNA(Val) + YPL211W_peptide  (cytoplasm)

21243. r_YPL217C_peptide_translation
   4738 H2O + 2369 ATP + 2369 GTP + 69 Ala-tRNA(Ala) + 75 Arg-tRNA(Arg) + 51 Asn-tRNA(Asn) + 88 Asp-tRNA(Asp) + 6 Cys-tRNA(Cys) + 41 Gln-tRNA(Gln) + 118 Glu-tRNA(Glu) + 75 Gly-tRNA(Gly) + 23 His-tRNA(His) + 63 Ile-tRNA(Ile) + 82 Leu-tRNA(Leu) + 123 Lys-tRNA(Lys) + 34 Met-tRNA(Met) + 53 Phe-tRNA(Phe) + 54 Pro-tRNA(Pro) + 62 Ser-tRNA(Ser) + 66 Thr-tRNA(Thr) + 11 Trp-tRNA(Trp) + 29 Tyr-tRNA(Tyr) + 61 Val-tRNA(Val) => 4738 H+ + 4738 phosphate + 2369 ADP + 2369 GDP + 69 tRNA(Ala) + 75 tRNA(Arg) + 51 tRNA(Asn) + 88 tRNA(Asp) + 6 tRNA(Cys) + 41 tRNA(Gln) + 118 tRNA(Glu) + 75 tRNA(Gly) + 23 tRNA(His) + 63 tRNA(Ile) + 82 tRNA(Leu) + 123 tRNA(Lys) + 34 tRNA(Met) + 53 tRNA(Phe) + 54 tRNA(Pro) + 62 tRNA(Ser) + 66 tRNA(Thr) + 11 tRNA(Trp) + 29 tRNA(Tyr) + 61 tRNA(Val) + YPL217C_peptide  (cytoplasm)

21244. r_YPL220W_peptide_translation
   874 H2O + 437 ATP + 437 GTP + 9 Ala-tRNA(Ala) + 9 Arg-tRNA(Arg) + 14 Asn-tRNA(Asn) + 12 Asp-tRNA(Asp) + 4 Cys-tRNA(Cys) + 8 Gln-tRNA(Gln) + 9 Glu-tRNA(Glu) + 10 Gly-tRNA(Gly) + 2 His-tRNA(His) + 8 Ile-tRNA(Ile) + 25 Leu-tRNA(Leu) + 28 Lys-tRNA(Lys) + 7 Met-tRNA(Met) + 10 Phe-tRNA(Phe) + 9 Pro-tRNA(Pro) + 19 Ser-tRNA(Ser) + 6 Thr-tRNA(Thr) + Trp-tRNA(Trp) + 5 Tyr-tRNA(Tyr) + 23 Val-tRNA(Val) => 874 H+ + 874 phosphate + 437 ADP + 437 GDP + 9 tRNA(Ala) + 9 tRNA(Arg) + 14 tRNA(Asn) + 12 tRNA(Asp) + 4 tRNA(Cys) + 8 tRNA(Gln) + 9 tRNA(Glu) + 10 tRNA(Gly) + 2 tRNA(His) + 8 tRNA(Ile) + 25 tRNA(Leu) + 28 tRNA(Lys) + 7 tRNA(Met) + 10 tRNA(Phe) + 9 tRNA(Pro) + 19 tRNA(Ser) + 6 tRNA(Thr) + tRNA(Trp) + 5 tRNA(Tyr) + 23 tRNA(Val) + YPL220W_peptide  (cytoplasm)

21245. r_YPL249C_A_peptide_translation
   406 H2O + 203 ATP + 203 GTP + 12 Ala-tRNA(Ala) + 12 Arg-tRNA(Arg) + 5 Asn-tRNA(Asn) + Asp-tRNA(Asp) + Gln-tRNA(Gln) + 5 Glu-tRNA(Glu) + 7 Gly-tRNA(Gly) + His-tRNA(His) + 8 Ile-tRNA(Ile) + 6 Leu-tRNA(Leu) + 14 Lys-tRNA(Lys) + 4 Met-tRNA(Met) + 2 Phe-tRNA(Phe) + 3 Pro-tRNA(Pro) + 7 Ser-tRNA(Ser) + 5 Thr-tRNA(Thr) + 2 Tyr-tRNA(Tyr) + 6 Val-tRNA(Val) => 406 H+ + 406 phosphate + 203 ADP + 203 GDP + 12 tRNA(Ala) + 12 tRNA(Arg) + 5 tRNA(Asn) + tRNA(Asp) + tRNA(Gln) + 5 tRNA(Glu) + 7 tRNA(Gly) + tRNA(His) + 8 tRNA(Ile) + 6 tRNA(Leu) + 14 tRNA(Lys) + 4 tRNA(Met) + 2 tRNA(Phe) + 3 tRNA(Pro) + 7 tRNA(Ser) + 5 tRNA(Thr) + 2 tRNA(Tyr) + 6 tRNA(Val) + YPL249C_A_peptide  (cytoplasm)

21246. r_YPR016C_peptide_translation
   986 H2O + 493 ATP + 493 GTP + 14 Ala-tRNA(Ala) + 13 Arg-tRNA(Arg) + 13 Asn-tRNA(Asn) + 12 Asp-tRNA(Asp) + 4 Cys-tRNA(Cys) + 13 Gln-tRNA(Gln) + 18 Glu-tRNA(Glu) + 20 Gly-tRNA(Gly) + 4 His-tRNA(His) + 16 Ile-tRNA(Ile) + 26 Leu-tRNA(Leu) + 2 Lys-tRNA(Lys) + 4 Met-tRNA(Met) + 6 Phe-tRNA(Phe) + 8 Pro-tRNA(Pro) + 22 Ser-tRNA(Ser) + 20 Thr-tRNA(Thr) + 6 Tyr-tRNA(Tyr) + 25 Val-tRNA(Val) => 986 H+ + 986 phosphate + 493 ADP + 493 GDP + 14 tRNA(Ala) + 13 tRNA(Arg) + 13 tRNA(Asn) + 12 tRNA(Asp) + 4 tRNA(Cys) + 13 tRNA(Gln) + 18 tRNA(Glu) + 20 tRNA(Gly) + 4 tRNA(His) + 16 tRNA(Ile) + 26 tRNA(Leu) + 2 tRNA(Lys) + 4 tRNA(Met) + 6 tRNA(Phe) + 8 tRNA(Pro) + 22 tRNA(Ser) + 20 tRNA(Thr) + 6 tRNA(Tyr) + 25 tRNA(Val) + YPR016C_peptide  (cytoplasm)

21247. r_YPR043W_peptide_translation
   374 H2O + 187 ATP + 187 GTP + 11 Ala-tRNA(Ala) + 10 Arg-tRNA(Arg) + Asp-tRNA(Asp) + 5 Cys-tRNA(Cys) + 3 Gln-tRNA(Gln) + 3 Glu-tRNA(Glu) + 9 Gly-tRNA(Gly) + His-tRNA(His) + 4 Ile-tRNA(Ile) + 3 Leu-tRNA(Leu) + 11 Lys-tRNA(Lys) + 3 Met-tRNA(Met) + Phe-tRNA(Phe) + 6 Ser-tRNA(Ser) + 9 Thr-tRNA(Thr) + Trp-tRNA(Trp) + 4 Tyr-tRNA(Tyr) + 8 Val-tRNA(Val) => 374 H+ + 374 phosphate + 187 ADP + 187 GDP + 11 tRNA(Ala) + 10 tRNA(Arg) + tRNA(Asp) + 5 tRNA(Cys) + 3 tRNA(Gln) + 3 tRNA(Glu) + 9 tRNA(Gly) + tRNA(His) + 4 tRNA(Ile) + 3 tRNA(Leu) + 11 tRNA(Lys) + 3 tRNA(Met) + tRNA(Phe) + 6 tRNA(Ser) + 9 tRNA(Thr) + tRNA(Trp) + 4 tRNA(Tyr) + 8 tRNA(Val) + YPR043W_peptide  (cytoplasm)

21248. r_YPR102C_peptide_translation
   702 H2O + 351 ATP + 351 GTP + 9 Ala-tRNA(Ala) + 16 Arg-tRNA(Arg) + 7 Asn-tRNA(Asn) + 11 Asp-tRNA(Asp) + Cys-tRNA(Cys) + 6 Gln-tRNA(Gln) + 10 Glu-tRNA(Glu) + 15 Gly-tRNA(Gly) + 3 His-tRNA(His) + 10 Ile-tRNA(Ile) + 11 Leu-tRNA(Leu) + 17 Lys-tRNA(Lys) + 5 Met-tRNA(Met) + 7 Phe-tRNA(Phe) + 5 Pro-tRNA(Pro) + 10 Ser-tRNA(Ser) + 11 Thr-tRNA(Thr) + Trp-tRNA(Trp) + 5 Tyr-tRNA(Tyr) + 15 Val-tRNA(Val) => 702 H+ + 702 phosphate + 351 ADP + 351 GDP + 9 tRNA(Ala) + 16 tRNA(Arg) + 7 tRNA(Asn) + 11 tRNA(Asp) + tRNA(Cys) + 6 tRNA(Gln) + 10 tRNA(Glu) + 15 tRNA(Gly) + 3 tRNA(His) + 10 tRNA(Ile) + 11 tRNA(Leu) + 17 tRNA(Lys) + 5 tRNA(Met) + 7 tRNA(Phe) + 5 tRNA(Pro) + 10 tRNA(Ser) + 11 tRNA(Thr) + tRNA(Trp) + 5 tRNA(Tyr) + 15 tRNA(Val) + YPR102C_peptide  (cytoplasm)

21249. r_YPR103W_peptide_translation
   1154 H2O + 577 ATP + 577 GTP + 25 Ala-tRNA(Ala) + 13 Arg-tRNA(Arg) + 12 Asn-tRNA(Asn) + 17 Asp-tRNA(Asp) + 5 Cys-tRNA(Cys) + 13 Gln-tRNA(Gln) + 15 Glu-tRNA(Glu) + 27 Gly-tRNA(Gly) + 7 His-tRNA(His) + 16 Ile-tRNA(Ile) + 23 Leu-tRNA(Leu) + 14 Lys-tRNA(Lys) + 5 Met-tRNA(Met) + 12 Phe-tRNA(Phe) + 8 Pro-tRNA(Pro) + 22 Ser-tRNA(Ser) + 16 Thr-tRNA(Thr) + 6 Trp-tRNA(Trp) + 12 Tyr-tRNA(Tyr) + 20 Val-tRNA(Val) => 1154 H+ + 1154 phosphate + 577 ADP + 577 GDP + 25 tRNA(Ala) + 13 tRNA(Arg) + 12 tRNA(Asn) + 17 tRNA(Asp) + 5 tRNA(Cys) + 13 tRNA(Gln) + 15 tRNA(Glu) + 27 tRNA(Gly) + 7 tRNA(His) + 16 tRNA(Ile) + 23 tRNA(Leu) + 14 tRNA(Lys) + 5 tRNA(Met) + 12 tRNA(Phe) + 8 tRNA(Pro) + 22 tRNA(Ser) + 16 tRNA(Thr) + 6 tRNA(Trp) + 12 tRNA(Tyr) + 20 tRNA(Val) + YPR103W_peptide  (cytoplasm)

21250. r_YPR108W_peptide_translation
   1722 H2O + 861 ATP + 861 GTP + 32 Ala-tRNA(Ala) + 16 Arg-tRNA(Arg) + 23 Asn-tRNA(Asn) + 24 Asp-tRNA(Asp) + 5 Cys-tRNA(Cys) + 16 Gln-tRNA(Gln) + 42 Glu-tRNA(Glu) + 18 Gly-tRNA(Gly) + 4 His-tRNA(His) + 22 Ile-tRNA(Ile) + 50 Leu-tRNA(Leu) + 38 Lys-tRNA(Lys) + 7 Met-tRNA(Met) + 14 Phe-tRNA(Phe) + 8 Pro-tRNA(Pro) + 33 Ser-tRNA(Ser) + 21 Thr-tRNA(Thr) + 3 Trp-tRNA(Trp) + 26 Tyr-tRNA(Tyr) + 28 Val-tRNA(Val) => 1722 H+ + 1722 phosphate + 861 ADP + 861 GDP + 32 tRNA(Ala) + 16 tRNA(Arg) + 23 tRNA(Asn) + 24 tRNA(Asp) + 5 tRNA(Cys) + 16 tRNA(Gln) + 42 tRNA(Glu) + 18 tRNA(Gly) + 4 tRNA(His) + 22 tRNA(Ile) + 50 tRNA(Leu) + 38 tRNA(Lys) + 7 tRNA(Met) + 14 tRNA(Phe) + 8 tRNA(Pro) + 33 tRNA(Ser) + 21 tRNA(Thr) + 3 tRNA(Trp) + 26 tRNA(Tyr) + 28 tRNA(Val) + YPR108W_peptide  (cytoplasm)

21251. r_YPR112C_peptide_translation
   3554 H2O + 1777 ATP + 1777 GTP + 61 Ala-tRNA(Ala) + 54 Arg-tRNA(Arg) + 52 Asn-tRNA(Asn) + 64 Asp-tRNA(Asp) + Cys-tRNA(Cys) + 37 Gln-tRNA(Gln) + 93 Glu-tRNA(Glu) + 45 Gly-tRNA(Gly) + 15 His-tRNA(His) + 38 Ile-tRNA(Ile) + 72 Leu-tRNA(Leu) + 95 Lys-tRNA(Lys) + 18 Met-tRNA(Met) + 45 Phe-tRNA(Phe) + 26 Pro-tRNA(Pro) + 61 Ser-tRNA(Ser) + 41 Thr-tRNA(Thr) + 3 Trp-tRNA(Trp) + 14 Tyr-tRNA(Tyr) + 53 Val-tRNA(Val) => 3554 H+ + 3554 phosphate + 1777 ADP + 1777 GDP + 61 tRNA(Ala) + 54 tRNA(Arg) + 52 tRNA(Asn) + 64 tRNA(Asp) + tRNA(Cys) + 37 tRNA(Gln) + 93 tRNA(Glu) + 45 tRNA(Gly) + 15 tRNA(His) + 38 tRNA(Ile) + 72 tRNA(Leu) + 95 tRNA(Lys) + 18 tRNA(Met) + 45 tRNA(Phe) + 26 tRNA(Pro) + 61 tRNA(Ser) + 41 tRNA(Thr) + 3 tRNA(Trp) + 14 tRNA(Tyr) + 53 tRNA(Val) + YPR112C_peptide  (cytoplasm)

21252. r_YPR132W_peptide_translation
   586 H2O + 293 ATP + 293 GTP + 9 Ala-tRNA(Ala) + 12 Arg-tRNA(Arg) + 10 Asn-tRNA(Asn) + 4 Asp-tRNA(Asp) + 2 Cys-tRNA(Cys) + 2 Gln-tRNA(Gln) + 7 Glu-tRNA(Glu) + 16 Gly-tRNA(Gly) + 2 His-tRNA(His) + 5 Ile-tRNA(Ile) + 13 Leu-tRNA(Leu) + 22 Lys-tRNA(Lys) + 2 Met-tRNA(Met) + 6 Phe-tRNA(Phe) + 6 Pro-tRNA(Pro) + 10 Ser-tRNA(Ser) + 2 Thr-tRNA(Thr) + 2 Trp-tRNA(Trp) + Tyr-tRNA(Tyr) + 13 Val-tRNA(Val) => 586 H+ + 586 phosphate + 293 ADP + 293 GDP + 9 tRNA(Ala) + 12 tRNA(Arg) + 10 tRNA(Asn) + 4 tRNA(Asp) + 2 tRNA(Cys) + 2 tRNA(Gln) + 7 tRNA(Glu) + 16 tRNA(Gly) + 2 tRNA(His) + 5 tRNA(Ile) + 13 tRNA(Leu) + 22 tRNA(Lys) + 2 tRNA(Met) + 6 tRNA(Phe) + 6 tRNA(Pro) + 10 tRNA(Ser) + 2 tRNA(Thr) + 2 tRNA(Trp) + tRNA(Tyr) + 13 tRNA(Val) + YPR132W_peptide  (cytoplasm)

21253. r_YPR137W_peptide_translation
   2298 H2O + 1149 ATP + 1149 GTP + 32 Ala-tRNA(Ala) + 34 Arg-tRNA(Arg) + 27 Asn-tRNA(Asn) + 42 Asp-tRNA(Asp) + 6 Cys-tRNA(Cys) + 18 Gln-tRNA(Gln) + 54 Glu-tRNA(Glu) + 38 Gly-tRNA(Gly) + 8 His-tRNA(His) + 35 Ile-tRNA(Ile) + 47 Leu-tRNA(Leu) + 51 Lys-tRNA(Lys) + 6 Met-tRNA(Met) + 24 Phe-tRNA(Phe) + 19 Pro-tRNA(Pro) + 47 Ser-tRNA(Ser) + 29 Thr-tRNA(Thr) + 8 Trp-tRNA(Trp) + 18 Tyr-tRNA(Tyr) + 31 Val-tRNA(Val) => 2298 H+ + 2298 phosphate + 1149 ADP + 1149 GDP + 32 tRNA(Ala) + 34 tRNA(Arg) + 27 tRNA(Asn) + 42 tRNA(Asp) + 6 tRNA(Cys) + 18 tRNA(Gln) + 54 tRNA(Glu) + 38 tRNA(Gly) + 8 tRNA(His) + 35 tRNA(Ile) + 47 tRNA(Leu) + 51 tRNA(Lys) + 6 tRNA(Met) + 24 tRNA(Phe) + 19 tRNA(Pro) + 47 tRNA(Ser) + 29 tRNA(Thr) + 8 tRNA(Trp) + 18 tRNA(Tyr) + 31 tRNA(Val) + YPR137W_peptide  (cytoplasm)

21254. r_YPR143W_peptide_translation
   1006 H2O + 503 ATP + 503 GTP + 21 Ala-tRNA(Ala) + 12 Arg-tRNA(Arg) + 14 Asn-tRNA(Asn) + 22 Asp-tRNA(Asp) + 6 Gln-tRNA(Gln) + 36 Glu-tRNA(Glu) + 10 Gly-tRNA(Gly) + 3 His-tRNA(His) + 13 Ile-tRNA(Ile) + 17 Leu-tRNA(Leu) + 41 Lys-tRNA(Lys) + 4 Met-tRNA(Met) + 5 Phe-tRNA(Phe) + 4 Pro-tRNA(Pro) + 23 Ser-tRNA(Ser) + 9 Thr-tRNA(Thr) + 2 Tyr-tRNA(Tyr) + 9 Val-tRNA(Val) => 1006 H+ + 1006 phosphate + 503 ADP + 503 GDP + 21 tRNA(Ala) + 12 tRNA(Arg) + 14 tRNA(Asn) + 22 tRNA(Asp) + 6 tRNA(Gln) + 36 tRNA(Glu) + 10 tRNA(Gly) + 3 tRNA(His) + 13 tRNA(Ile) + 17 tRNA(Leu) + 41 tRNA(Lys) + 4 tRNA(Met) + 5 tRNA(Phe) + 4 tRNA(Pro) + 23 tRNA(Ser) + 9 tRNA(Thr) + 2 tRNA(Tyr) + 9 tRNA(Val) + YPR143W_peptide  (cytoplasm)

21255. r_YPR144C_peptide_translation
   2214 H2O + 1107 ATP + 1107 GTP + 33 Ala-tRNA(Ala) + 15 Arg-tRNA(Arg) + 36 Asn-tRNA(Asn) + 29 Asp-tRNA(Asp) + 3 Cys-tRNA(Cys) + 19 Gln-tRNA(Gln) + 39 Glu-tRNA(Glu) + 13 Gly-tRNA(Gly) + 15 His-tRNA(His) + 34 Ile-tRNA(Ile) + 75 Leu-tRNA(Leu) + 41 Lys-tRNA(Lys) + 13 Met-tRNA(Met) + 37 Phe-tRNA(Phe) + 27 Pro-tRNA(Pro) + 46 Ser-tRNA(Ser) + 24 Thr-tRNA(Thr) + 7 Trp-tRNA(Trp) + 20 Tyr-tRNA(Tyr) + 27 Val-tRNA(Val) => 2214 H+ + 2214 phosphate + 1107 ADP + 1107 GDP + 33 tRNA(Ala) + 15 tRNA(Arg) + 36 tRNA(Asn) + 29 tRNA(Asp) + 3 tRNA(Cys) + 19 tRNA(Gln) + 39 tRNA(Glu) + 13 tRNA(Gly) + 15 tRNA(His) + 34 tRNA(Ile) + 75 tRNA(Leu) + 41 tRNA(Lys) + 13 tRNA(Met) + 37 tRNA(Phe) + 27 tRNA(Pro) + 46 tRNA(Ser) + 24 tRNA(Thr) + 7 tRNA(Trp) + 20 tRNA(Tyr) + 27 tRNA(Val) + YPR144C_peptide  (cytoplasm)

21256. translate_dummyER
   52.7012 Ala-tRNA(Ala) + 18.4592 Arg-tRNA(Arg) + 11.682 Asn-tRNA(Asn) + 34.1731 Asp-tRNA(Asp) + 0.758126 Cys-tRNA(Cys) + 12.107 Gln-tRNA(Gln) + 34.667 Glu-tRNA(Glu) + 33.3575 Gly-tRNA(Gly) + 7.61572 His-tRNA(His) + 22.135 Ile-tRNA(Ile) + 34.0467 Leu-tRNA(Leu) + 32.8751 Lys-tRNA(Lys) + 5.82379 Met-tRNA(Met) + 15.3808 Phe-tRNA(Phe) + 18.9187 Pro-tRNA(Pro) + 21.2964 Ser-tRNA(Ser) + 21.9857 Thr-tRNA(Thr) + 3.26224 Trp-tRNA(Trp) + 11.7165 Tyr-tRNA(Tyr) + 30.394 Val-tRNA(Val) => 52.7012 tRNA(Ala) + 18.4592 tRNA(Arg) + 11.682 tRNA(Asn) + 34.1731 tRNA(Asp) + 0.758126 tRNA(Cys) + 12.107 tRNA(Gln) + 34.667 tRNA(Glu) + 33.3575 tRNA(Gly) + 7.61572 tRNA(His) + 22.135 tRNA(Ile) + 34.0467 tRNA(Leu) + 32.8751 tRNA(Lys) + 5.82379 tRNA(Met) + 15.3808 tRNA(Phe) + 18.9187 tRNA(Pro) + 21.2964 tRNA(Ser) + 21.9857 tRNA(Thr) + 3.26224 tRNA(Trp) + 11.7165 tRNA(Tyr) + 30.394 tRNA(Val) + dummyER_peptide  (cytoplasm)

21257. dummyER signal peptide recognition
   dummyER_peptide => dummyER_translocate_1  (cytoplasm)

21258. dummyER signal peptide recognition
   dummyER_translocate_1 => dummyER_translocate_2  (cytoplasm)

21259. Biding of dummyER-SRPC-SRC to the translocator SEC61C SRCPC and SRC dissociation
   2 H2O + 2 GTP + dummyER_translocate_2 => H+ + 2 phosphate + 2 GDP + dummyER_translocate_3  (cytoplasm)

21260. Biding of dummyER-SRPC-SRC to the translocator SEC61C alternative SRCPC and SRC dissociation
   2 H2O + 2 GTP + dummyER_translocate_2 => H+ + 2 phosphate + 2 GDP + dummyER_translocate_3  (cytoplasm)

21261. translate_dummy
   52.7012 Ala-tRNA(Ala) + 18.4592 Arg-tRNA(Arg) + 11.682 Asn-tRNA(Asn) + 34.1731 Asp-tRNA(Asp) + 0.758126 Cys-tRNA(Cys) + 12.107 Gln-tRNA(Gln) + 34.667 Glu-tRNA(Glu) + 33.3575 Gly-tRNA(Gly) + 7.61572 His-tRNA(His) + 22.135 Ile-tRNA(Ile) + 34.0467 Leu-tRNA(Leu) + 32.8751 Lys-tRNA(Lys) + 5.82379 Met-tRNA(Met) + 15.3808 Phe-tRNA(Phe) + 18.9187 Pro-tRNA(Pro) + 21.2964 Ser-tRNA(Ser) + 21.9857 Thr-tRNA(Thr) + 3.26224 Trp-tRNA(Trp) + 11.7165 Tyr-tRNA(Tyr) + 30.394 Val-tRNA(Val) => 52.7012 tRNA(Ala) + 18.4592 tRNA(Arg) + 11.682 tRNA(Asn) + 34.1731 tRNA(Asp) + 0.758126 tRNA(Cys) + 12.107 tRNA(Gln) + 34.667 tRNA(Glu) + 33.3575 tRNA(Gly) + 7.61572 tRNA(His) + 22.135 tRNA(Ile) + 34.0467 tRNA(Leu) + 32.8751 tRNA(Lys) + 5.82379 tRNA(Met) + 15.3808 tRNA(Phe) + 18.9187 tRNA(Pro) + 21.2964 tRNA(Ser) + 21.9857 tRNA(Thr) + 3.26224 tRNA(Trp) + 11.7165 tRNA(Tyr) + 30.394 tRNA(Val) + dummy  (cytoplasm)

21262. PHO signal peptide recognition
   PHO_peptide => PHO_translocate_1  (cytoplasm)

21263. PHO signal peptide recognition
   PHO_translocate_1 => PHO_translocate_2  (cytoplasm)

21264. Biding of PHO-SRPC-SRC to the translocator SEC61C SRCPC and SRC dissociation
   2 H2O + 2 GTP + PHO_translocate_2 => H+ + 2 phosphate + 2 GDP + PHO_translocate_3  (cytoplasm)

21265. Biding of PHO-SRPC-SRC to the translocator SEC61C alternative SRCPC and SRC dissociation
   2 H2O + 2 GTP + PHO_translocate_2 => H+ + 2 phosphate + 2 GDP + PHO_translocate_3  (cytoplasm)

21266. r_PHO_peptide_translation
   2110 H2O + 1055 ATP + 1055 GTP + 48 Ala-tRNA(Ala) + 16 Arg-tRNA(Arg) + 42 Asn-tRNA(Asn) + 28 Asp-tRNA(Asp) + 8 Cys-tRNA(Cys) + 16 Gln-tRNA(Gln) + 31 Glu-tRNA(Glu) + 33 Gly-tRNA(Gly) + 10 His-tRNA(His) + 22 Ile-tRNA(Ile) + 38 Leu-tRNA(Leu) + 12 Lys-tRNA(Lys) + 8 Met-tRNA(Met) + 40 Phe-tRNA(Phe) + 28 Pro-tRNA(Pro) + 49 Ser-tRNA(Ser) + 33 Thr-tRNA(Thr) + 4 Trp-tRNA(Trp) + 29 Tyr-tRNA(Tyr) + 32 Val-tRNA(Val) => 2110 H+ + 2110 phosphate + 1055 ADP + 1055 GDP + 48 tRNA(Ala) + 16 tRNA(Arg) + 42 tRNA(Asn) + 28 tRNA(Asp) + 8 tRNA(Cys) + 16 tRNA(Gln) + 31 tRNA(Glu) + 33 tRNA(Gly) + 10 tRNA(His) + 22 tRNA(Ile) + 38 tRNA(Leu) + 12 tRNA(Lys) + 8 tRNA(Met) + 40 tRNA(Phe) + 28 tRNA(Pro) + 49 tRNA(Ser) + 33 tRNA(Thr) + 4 tRNA(Trp) + 29 tRNA(Tyr) + 32 tRNA(Val) + PHO_peptide  (cytoplasm)